AGORA2 Staphylococcus aureus M0273: Arginine and proline metabolism
Organism: Staphylococcus aureus M0273
24 reactions and 25 genes.

- 5-Deoxyadenosine + H2O → 5-deoxyribose + Adenine in the cytosol. 5-deoxyadenosine nuclosidase, no gene assigned.
- N(2)-acetyl-L-ornithine + 2-Oxoglutarate ⇌ 2-acetamido-5-oxopentanoate + L-glutamate in the cytosol. acetylornithine transaminase (EC 2.6.1.11), encoded by 1224925.3.1000_7.peg. MetaNetX MNXR30610.
- N(2)-acetyl-L-ornithine + L-glutamate ⇌ N-acetyl-L-glutamate(2-) + Ornithine in the cytosol. ornithine transacetylase (EC 2.3.1.35), encoded by 1224925.3.147_17.peg. MetaNetX MNXR32051.
- N-acetyl-L-glutamate(2-) + ATP → N-acetyl-L-gamma-glutamyl phosphate(3-) + ADP in the cytosol. acetylglutamate kinase (EC 2.7.2.8), encoded by 1224925.3.999_19_1.peg. MetaNetX MNXR382.
- 2-Oxoglutarate + Ornithine → L-Glutamate 5-semialdehyde + L-glutamate in the cytosol. ornithine transaminase (EC 2.6.1.13), encoded by B958_RS09000. MetaNetX MNXR32050.
- S-Adenosyl-L-methionine + H+ → S-Adenosylmethioninamine + CO2 in the cytosol. Adenosylmethionine Decarboxylase (EC 4.1.1.50), no gene assigned. Rhea 15984; KEGG R00178; MetaNetX MNXR95455.
- Allophanate + H2O + 3 H+ → 2 CO2 + 2 Ammonium in the cytosol. allophanate hydrolase (EC 3.5.1.54), encoded by (B958_RS11530 or B958_RS16070) and (B958_RS16065 or B958_RS11535). MetaNetX MNXR81667.
- 4-Guanidinobutanamide + H2O → 4-Guanidinobutanoate + Ammonium in the cytosol. amidase (EC 3.5.1.4), encoded by B958_RS04780. MetaNetX MNXR81677.
- H2O + 2-Phenylacetamide → Ammonium + phenylacetate in the cytosol. amidase (EC 3.5.1.4), encoded by B958_RS04780. MetaNetX MNXR81678.
- Acetamide + H2O → Acetate + Ammonium in the cytosol. amidase (EC 3.5.1.4), encoded by B958_RS04780. MetaNetX MNXR81680.
- Acrylamide + H2O → acrylate + Ammonium in the cytosol. amidase (EC 3.5.1.4), encoded by B958_RS04780. MetaNetX MNXR81681.
- L-arginine + H2O → L-citrulline + Ammonium in the cytosol. Arginine deiminase (EC 3.5.3.6), encoded by B958_RS07750. MetaNetX MNXR81722.
- L-arginine + H+ → agmatinium(2+) + CO2 in the cytosol. arginine decarboxylase (EC 4.1.1.19), encoded by B958_RS10320. MetaNetX MNXR778.
- agmatinium(2+) + H2O → Putrescine + Urea in the cytosol. agmatinase (EC 3.5.3.11), no gene assigned. MetaNetX MNXR558.
- H2O + 2 H+ + Urea → CO2 + 2 Ammonium in the cytosol. urease (EC 3.5.1.5), encoded by (B958_RS06035 and B958_RS06045 and B958_RS06040) or (B958_RS06065 and B958_RS06060 and B958_RS06050 and B958_RS06055). MetaNetX MNXR84402.
- ATP + CO2 + Ammonium ⇌ ADP + Carbamoyl phosphate + 2 H+ in the cytosol. Carbamate kinase (EC 2.7.2.2), encoded by B958_RS13905 or B958_RS07735. MetaNetX MNXR81878.
- 2-Oxoglutarate + erythro-4-hydroxy-L-glutamate(1-) → 4-hydroxy-2-oxoglutarate(2-) + L-glutamate in the cytosol. L-Erythro-4-Hydroxyglutamate:2-Oxoglutarate Aminotransferase (EC 2.6.1.1), encoded by B958_RS04435. MetaNetX MNXR33771.
- 5-Methylthioadenosine + H2O → 5-Methylthio-D-ribose + Adenine in the cytosol. methylthioadenosine nucleosidase (EC 3.2.2.16), encoded by B958_RS16015 and B958_RS16015. MetaNetX MNXR3638.
- L-arginine + H+ + NADPH + O2 → H2O + NADP+ + N-(omega)-Hydroxyarginine in the cytosol. Nitric Oxide Synthase (Intermediate Forming) (EC 1.14.13.39), encoded by B958_RS04330. MetaNetX MNXR102006.
- NADPH + 2 N-(omega)-Hydroxyarginine + 2 O2 → 2 L-citrulline + 2 H2O + H+ + NADP+ + 2 Nitric oxide in the cytosol. N-(omega)-Hydroxyarginine,NADPH:oxygen oxidoreductase (nitric-oxide-forming) (EC 1.14.13.165), encoded by B958_RS04330. MetaNetX MNXR79457.
- NADP+ + L-proline ⇌ 1-Pyrroline-5-carboxylate + 2 H+ + NADPH in the cytosol. L-ProlineNADP+ 5-oxidoreductase (EC 1.5.1.2), encoded by B958_RS15550. MetaNetX MNXR7299.
- NAD+ + L-proline → 1-Pyrroline-5-carboxylate + 2 H+ + NADH in the cytosol. L-ProlineNAD+ 5-Oxidoreductase (EC 1.5.1.2, 1.5.99.8), encoded by B958_RS15550. Rhea 14108; KEGG R01248; MetaNetX MNXR102303.
- FAD + L-proline → 1-Pyrroline-5-carboxylate + FADH2 + H+ in the cytosol. Proline Dehydrogenase (EC 1.5.-.-, 1.5.99.8), encoded by B958_RS16815. KEGG R10507; MetaNetX MNXR103187.
- trans-4-hydroxy-L-proline + FAD ⇌ L-1-Pyrroline-3-hydroxy-5-carboxylate + FADH2 + H+ in the cytosol. Proline dehydrogenase (trans-4-Hydroxy-L-proline) (EC 1.5.99.8), encoded by B958_RS16815. MetaNetX MNXR85051.

Genes: 1224925.3.999_19_1.peg, 1224925.3.1000_7.peg, B958_RS11530, B958_RS16070, B958_RS16065, B958_RS11535, B958_RS04780, B958_RS07750, B958_RS10320, B958_RS13905, B958_RS07735, B958_RS04435, B958_RS16015, B958_RS04330, B958_RS09000, 1224925.3.147_17.peg, B958_RS15550, B958_RS16815, B958_RS06035, B958_RS06045, B958_RS06040, B958_RS06065, B958_RS06060, B958_RS06050, B958_RS06055